KBase model GCF_000024285.1: Transport, Inner Membrane
Organism: Alicyclobacillus acidocaldarius subsp. acidocaldarius DSM 446
32 reactions and 35 genes.
The model file names no subsystems; reactions are grouped by the subsystem or pathway that their identifiers have in BiGG, VMH, KEGG or MetaCyc, so a group may be only a fragment of its pathway.

reaction | equation | compartment | EC | gene rule | PMID
rxn05167_c0: D-xylose transport via ABC system | H2O [cytosol] + ATP [cytosol] + Xylose [extracellular space] => ADP [cytosol] + Phosphate [cytosol] + H+ [cytosol] + Xylose [cytosol] | several | - | AACI_RS01330 and AACI_RS01320 | -
rxn05671_c0: D-xylose transport in via proton symport | H+ [extracellular space] + Xylose [extracellular space] <=> H+ [cytosol] + Xylose [cytosol] | several | - | AACI_RS07765 and AACI_RS14380 | -
rxn10147_c0: Cob(1)alamin transport via ABC system | H2O [cytosol] + ATP [cytosol] + Cbl [extracellular space] => ADP [cytosol] + Phosphate [cytosol] + H+ [cytosol] + Cbl [cytosol] | several | 3.6.3.33 | AACI_RS09600 | -
rxn05569_c0: D-glucosamine transport via PEP:Pyr PTS | Phosphoenolpyruvate [cytosol] + GLUM [extracellular space] <=> Pyruvate [cytosol] + D-Glucosamine phosphate [cytosol] | several | - | AACI_RS01155 | -
rxn05560_c0: D-fructose transport via PEP:Pyr PTS | Phosphoenolpyruvate [cytosol] + D-Fructose [extracellular space] <=> Pyruvate [cytosol] + D-fructose-1-phosphate [cytosol] | several | - | AACI_RS04455 and AACI_RS04440 and AACI_RS01155 | -
rxn05617_c0: mannitol transport via PEP:Pyr PTS | Phosphoenolpyruvate [cytosol] + D-Mannitol [extracellular space] <=> Pyruvate [cytosol] + D-mannitol-1-phosphate [cytosol] | several | - | AACI_RS01130 and AACI_RS01140 and AACI_RS01155 | -
rxn05607_c0: maltose transport via PEP:Pyr PTS | Phosphoenolpyruvate [cytosol] + Maltose [extracellular space] <=> Pyruvate [cytosol] + maltose-6-phosphate [cytosol] | several | - | AACI_RS01155 | -
rxn05655_c0: sucrose transport via PEP:Pyr PTS | Phosphoenolpyruvate [cytosol] + Sucrose [extracellular space] <=> Pyruvate [cytosol] + 6-Phosphosucrose [cytosol] | several | - | AACI_RS01155 | -
rxn05567_c0: Galactitol transport via PEP:Pyr PTS | Phosphoenolpyruvate [cytosol] + Dulcose [extracellular space] <=> Pyruvate [cytosol] + Galactitol 1-phosphate [cytosol] | several | - | AACI_RS01155 | -
rxn05485_c0: N-Acetyl-D-glucosamine transport via PEP:Pyr PTS | Phosphoenolpyruvate [cytosol] + N-Acetyl-D-glucosamine [extracellular space] <=> Pyruvate [cytosol] + N-Acetyl-D-glucosamine 6-phosphate [cytosol] | several | - | AACI_RS01155 | -
rxn05501_c0: arbutin transport via PEP:Pyr PTS | Phosphoenolpyruvate [cytosol] + Ursin [extracellular space] <=> Pyruvate [cytosol] + Arbutin-6P [cytosol] | several | - | AACI_RS01155 | -
rxn10184_c0: D-sorbitol transport via PEP:Pyr PTS | Phosphoenolpyruvate [cytosol] + Sorbitol [extracellular space] <=> Pyruvate [cytosol] + Sorbitol 6-phosphate [cytosol] | several | - | AACI_RS01155 | -
rxn05610_c0: D-mannose transport via PEP:Pyr PTS | Phosphoenolpyruvate [cytosol] + D-Mannose [extracellular space] <=> Pyruvate [cytosol] + D-mannose-6-phosphate [cytosol] | several | - | AACI_RS01155 | -
rxn05226_c0: D-glucose transport via PEP:Pyr PTS | D-Glucose [extracellular space] + Phosphoenolpyruvate [cytosol] <=> Pyruvate [cytosol] + D-glucose-6-phosphate [cytosol] | several | - | AACI_RS01155 | -
rxn02005_c0: trehalose transport via PEP:Pyr PTS | Phosphoenolpyruvate [cytosol] + TRHL [extracellular space] <=> Pyruvate [cytosol] + Trehalose 6-phosphate [cytosol] | several | - | AACI_RS01155 | -
rxn05158_c0: ATP phosphohydrolase (glycerol-3-phosphate-importing) | H2O [cytosol] + ATP [cytosol] + Glycerol-3-phosphate [extracellular space] => ADP [cytosol] + Phosphate [cytosol] + H+ [cytosol] + Glycerol-3-phosphate [cytosol] | several | 3.6.3.20, 7.6.2.j | (AACI_RS00400 and AACI_RS10120) or AACI_RS00405 | -
rxn05500_c0: L-arabinose transport via proton symport | H+ [extracellular space] + L-Arabinose [extracellular space] <=> H+ [cytosol] + L-Arabinose [cytosol] | several | - | AACI_RS07765 and AACI_RS14380 | -
rxn05552_c0: ethanesulfonate transport via ABC system | H2O [cytosol] + ATP [cytosol] + ethanesulfonate [extracellular space] => ADP [cytosol] + Phosphate [cytosol] + H+ [cytosol] + ethanesulfonate [cytosol] | several | - | AACI_RS14105 and AACI_RS14110 and AACI_RS14120 | -
rxn05172_c0: ATP phosphohydrolase (taurine-importing) | H2O [cytosol] + ATP [cytosol] + Taurine [extracellular space] => ADP [cytosol] + Phosphate [cytosol] + H+ [cytosol] + Taurine [cytosol] | several | 3.6.3.36, 3.A.1.17.- | AACI_RS14105 and AACI_RS14110 and AACI_RS14120 | -
rxn05173_c0: L-arabinose transport via ABC system | H2O [cytosol] + ATP [cytosol] + L-Arabinose [extracellular space] => ADP [cytosol] + Phosphate [cytosol] + H+ [cytosol] + L-Arabinose [cytosol] | several | - | AACI_RS10560 or AACI_RS14400 | -
rxn05608_c0: ATP phosphohydrolase (disaccharide-importing) | H2O [cytosol] + ATP [cytosol] + Amylotriose [extracellular space] => ADP [cytosol] + Phosphate [cytosol] + H+ [cytosol] + Amylotriose [cytosol] | several | 3.6.3.18 | AACI_RS11065 and AACI_RS14245 and AACI_RS11075 and AACI_RS14235 and AACI_RS14240 | -
rxn05566_c0: D-galactose transport in via proton symport | H+ [extracellular space] + Galactose [extracellular space] <=> H+ [cytosol] + Galactose [cytosol] | several | - | AACI_RS07765 and AACI_RS14380 | -
rxn05170_c0: Maltose-ABC transport | H2O [cytosol] + ATP [cytosol] + Maltose [extracellular space] => ADP [cytosol] + Phosphate [cytosol] + H+ [cytosol] + Maltose [cytosol] | several | 3.6.3.18, 3.6.3.19, 3.A.1.1.- | AACI_RS10560 or AACI_RS12150 or (AACI_RS11065 and AACI_RS14245 and AACI_RS11075 and AACI_RS14235 and AACI_RS14240) | -
rxn05594_c0: Isethionate transport via ABC system | H2O [cytosol] + ATP [cytosol] + Isethionate [extracellular space] => ADP [cytosol] + Phosphate [cytosol] + H+ [cytosol] + Isethionate [cytosol] | several | - | AACI_RS14105 and AACI_RS14110 and AACI_RS14120 | -
rxn05512_c0: butanesulfonate transport via ABC system | H2O [cytosol] + ATP [cytosol] + butanesulfonate [extracellular space] => ADP [cytosol] + Phosphate [cytosol] + H+ [cytosol] + butanesulfonate [cytosol] | several | - | AACI_RS14105 and AACI_RS14110 and AACI_RS14120 | -
rxn05559_c0: formate transport in via proton symport | Formate [extracellular space] + H+ [extracellular space] <=> Formate [cytosol] + H+ [cytosol] | several | - | AACI_RS04210 | -
rxn05618_c0: manganese transport in via proton symport | Mn2+ [extracellular space] + H+ [extracellular space] => Mn2+ [cytosol] + H+ [cytosol] | several | 2.A.55.-.- | AACI_RS03690 and AACI_RS08030 and AACI_RS10820 | -
rxn05160_c0: monosaccharide-transporting ATPase | H2O [cytosol] + ATP [cytosol] + D-Ribose [extracellular space] => ADP [cytosol] + Phosphate [cytosol] + H+ [cytosol] + D-Ribose [cytosol] | several | 3.6.3.17 | AACI_RS03565 and AACI_RS11280 and AACI_RS11265 and AACI_RS11270 and AACI_RS14395 and AACI_RS11275 and AACI_RS03570 | -
rxn05656_c0: sulfoacetate transport via ABC system | H2O [cytosol] + ATP [cytosol] + Sulfoacetate [extracellular space] => ADP [cytosol] + Phosphate [cytosol] + H+ [cytosol] + Sulfoacetate [cytosol] | several | - | AACI_RS14105 and AACI_RS14110 and AACI_RS14120 | -
rxn10174_c0: maltohexaose transport via ABC system | H2O [cytosol] + ATP [cytosol] + Maltohexaose [extracellular space] => ADP [cytosol] + Phosphate [cytosol] + H+ [cytosol] + Maltohexaose [cytosol] | several | - | AACI_RS14240 or (AACI_RS11065 and AACI_RS14235) or (AACI_RS11075 and AACI_RS14245) | -
rxn05621_c0: methanesulfonate transport via ABC system | H2O [cytosol] + ATP [cytosol] + methanesulfonate [extracellular space] => ADP [cytosol] + Phosphate [cytosol] + H+ [cytosol] + methanesulfonate [cytosol] | several | - | AACI_RS14105 and AACI_RS14110 and AACI_RS14120 | -
rxn05147_c0: D-Glucose-ABC transport | H2O [cytosol] + ATP [cytosol] + D-Glucose [extracellular space] => ADP [cytosol] + Phosphate [cytosol] + D-Glucose [cytosol] + H+ [cytosol] | several | 7.5.2.- | AACI_RS10560 | -